IAI1 (PaulineGHG/aucomana): L-isoleucine biosynthesis III
Organism: an organism or community that the file does not name
5 reactions and 10 genes.

- H+ + pyruvate + 2-oxobutanoate → (S)-2-aceto-2-hydroxybutanoate + CO2 in the cytosol. 2-aceto-2-hydroxy-butyrate synthase, encoded by (ECIAI1_3846) or (ECIAI1_3847) or (ECIAI1_0078) or (ECIAI1_3956) or (ECIAI1_3955) or (ECIAI1_0077).
- H+ + (S)-2-aceto-2-hydroxybutanoate + NADPH → (R)-2,3-dihydroxy-3-methylpentanoate + NADP+ in the cytosol. ketol-acid reductoisomerase, NAD(P)-binding, encoded by ECIAI1_3961.
- (R)-2,3-dihydroxy-3-methylpentanoate → H2O + (3S)-3-methyl-2-oxopentanoate in the cytosol. 2,3-Dihydroxy-3-methylvalerate dehydratase, encoded by ECIAI1_3958.
- L-isoleucine + 2-oxoglutarate ⇌ L-glutamate + (3S)-3-methyl-2-oxopentanoate in the cytosol. branched-chain amino-acid aminotransferase, encoded by ECIAI1_3957.
- (2S, 3S)-3-methylaspartate ⇌ L-glutamate in the cytosol. L-threo-3-Methylaspartate carboxy-aminomethylmutase, encoded by ECIAI1_4241.

Genes: ECIAI1_3961, ECIAI1_3846, ECIAI1_3847, ECIAI1_0078, ECIAI1_3956, ECIAI1_3955, ECIAI1_0077, ECIAI1_3957, ECIAI1_3958, ECIAI1_4241